Lipopolysaccharide Biosynthesis / Recycling in Escherichia coli (genome 562.25386)
Subsystem of BiGGr 562_25386, a genome-scale metabolic model of Escherichia coli (genome 562.25386). It holds 22 reactions and 23 genes.
The model file names no subsystems; reactions are grouped by the subsystem or pathway that their identifiers have in BiGG, VMH, KEGG or MetaCyc, so a group may be only a fragment of its pathway.

reaction | equation | compartment | EC | gene rule | PMID
TDSK: Tetraacyldisaccharide 4'kinase | ATP(4-) + 2,3,2',3'-tetrakis(3-hydroxytetradecanoyl)-alpha-D-glucosaminyl-1,6-beta-D-glucosamine 1-phosphate(2-) → ADP(3-) + hydron + lipid IVA(4-) | cytosol | 2.7.1.130 | DIDIGFBI_02448 | -
GMHEPAT: D-glycero-D-manno-hepose 1-phosphate adenyltransferase | ATP(4-) + D-glycero-beta-D-manno-heptose 1-phosphate(2-) + hydron → ADP-D-glycero-beta-D-manno-heptose(2-) + diphosphate(3-) | cytosol | 2.7.7.70 | DIDIGFBI_00036 | -
AGMHE: ADP-D-glycero-D-manno-heptose epimerase | ADP-D-glycero-beta-D-manno-heptose(2-) → ADP-L-glycero-beta-D-manno-heptose(2-) | cytosol | 5.1.3.20 | DIDIGFBI_00617 | -
HEPT1: heptosyltransferase I (LPS core synthesis) | ADP-L-glycero-beta-D-manno-heptose(2-) + (Kdo)2-lipid A(6-) (E. coli) → ADP(3-) + hydron + heptosyl-(KDO)2-lipid A(6-) | cytosol | 2.4 | DIDIGFBI_00619 | -
MOAT: 3-deoxy-D-manno-octulosonic acid transferase | CMP-3-deoxy-beta-D-manno-octulosonate(2-) + lipid IVA(4-) → cytidine 5'-monophosphate(2-) + hydron + (KDO)-lipid IVA(5-) | cytosol | 2.4.99.12 | DIDIGFBI_00629 | -
MOAT2: 3-deoxy-D-manno-octulosonic acid transferase | CMP-3-deoxy-beta-D-manno-octulosonate(2-) + (KDO)-lipid IVA(5-) → cytidine 5'-monophosphate(2-) + hydron + (KDO)2-lipid IVA(6-) | cytosol | 2.4.99.13 | DIDIGFBI_00629 | -
S7PI: sedoheptulose 7-phosphate isomerase | sedoheptulose 7-phosphate(2-) → D-glycero-D-manno-heptose 7-phosphate(2-) | cytosol | 5.3.1.28 | DIDIGFBI_01796 | -
GMHEPK: D-glycero-D-manno-heptose 7-phosphate kinase | ATP(4-) + D-glycero-D-manno-heptose 7-phosphate(2-) → ADP(3-) + D-glycero-beta-D-manno-heptose 1,7-bisphosphate(4-) + hydron | cytosol | - | DIDIGFBI_00036 | -
GMHEPPA: D-glycero-D-manno-heptose 1,7-bisphosphate phosphatase | D-glycero-beta-D-manno-heptose 1,7-bisphosphate(4-) + H2O → D-glycero-beta-D-manno-heptose 1-phosphate(2-) + phosphate | cytosol | - | DIDIGFBI_01752 | -
KDOPS: 3-deoxy -D-manno-octulosonic -acid 8-phosphate synthase | aldehydo-D-arabinose 5-phosphate(2-) + H2O + phosphonatoenolpyruvate → 3-deoxy-alpha-D-manno-2-octulosonate-8-phosphate(3-) + phosphate | cytosol | 2.5.1.55 | DIDIGFBI_02721 | -
KDOPP: 3-deoxy-manno-octulosonate-8-phosphatase | H2O + 3-deoxy-alpha-D-manno-2-octulosonate-8-phosphate(3-) → 3-deoxy-alpha-D-manno-oct-2-ulosonate + phosphate | cytosol | 3.1.3.45 | DIDIGFBI_00194 | -
KDOCT2: 3-deoxy-manno-octulosonate cytidylyltransferase | CTP(4-) + 3-deoxy-alpha-D-manno-oct-2-ulosonate → CMP-3-deoxy-beta-D-manno-octulosonate(2-) + diphosphate(3-) | cytosol | 2.7.7.38 | DIDIGFBI_02451 | -
UHGADA: UDP-3-O-acetylglucosamine deacetylase | H2O + UDP-3-O-[(3R)-3-hydroxytetradecanoyl]-N-acetylglucosamine(2-) → acetate + UDP-3-O-[(3R)-3-hydroxytetradecanoyl]-alpha-D-glucosamine(1-) | cytosol | 3.5.1.108 | DIDIGFBI_01650 | -
LIPAabcpp: lipid A transport via ABC system (periplasm) | ATP(4-) [cytosol] + H2O [cytosol] + (Kdo)2-lipid A(6-) (E. coli) [cytosol] → ADP(3-) [cytosol] + hydron [cytosol] + (Kdo)2-lipid A(6-) (E. coli) [periplasm] + phosphate [cytosol] | several | - | DIDIGFBI_02447 | -
LIPAabctex: lipid A transport via ABC system (periplasm to extracellular) | ATP(4-) [cytosol] + H2O [cytosol] + (Kdo)2-lipid A(6-) (E. coli) [periplasm] → ADP(3-) [cytosol] + hydron [cytosol] + (Kdo)2-lipid A(6-) (E. coli) [extracellular space] + phosphate [cytosol] | several | - | DIDIGFBI_01365 and DIDIGFBI_01364 and DIDIGFBI_00195 and DIDIGFBI_00197 and DIDIGFBI_00196 and DIDIGFBI_01611 and DIDIGFBI_02150 | -
ECAtpp: enterobacterial common antigen transferase (flippase, cytoplasm to periplasm) | alpha-D-FucNAc4-(1->4)-beta-D-ManNAcA-(1->4)-D-GlcNAc-undecaprenyl diphosphate(3-) [cytosol] → alpha-D-FucNAc4-(1->4)-beta-D-ManNAcA-(1->4)-D-GlcNAc-undecaprenyl diphosphate(3-) [periplasm] | several | - | DIDIGFBI_00867 | -
UDPGDC: UDP-glucuronate C-4'' decarboxylase | NAD(1-) + UDP-alpha-D-glucuronate(3-) → CO2 + NADH(2-) + UDP-beta-L-threo-pentopyranos-4-ulose(2-) | cytosol | 1.1.1.305 | DIDIGFBI_03865 | -
UDPKAAT: UDP-4''-ketopentose:UDP-4-amino-4-deoxy-L-arabinose aminotransferase | L-glutamate(1-) + UDP-beta-L-threo-pentopyranos-4-ulose(2-) ⇌ 2-oxoglutarate(2-) + UDP-4-amino-4-deoxy-beta-L-arabinopyranose(1-) | cytosol | 2.6.1.87 | DIDIGFBI_03863 | -
ULA4NFT: UDP-L-Ara4N formyltransferase | (6R)-10-formyltetrahydrofolate(2-) + UDP-4-amino-4-deoxy-beta-L-arabinopyranose(1-) → hydron + (6S)-5,6,7,8-tetrahydrofolate(2-) + UDP-4-deoxy-4-formamido-beta-L-arabinopyranose(2-) | cytosol | 2.1.2.13 | DIDIGFBI_03865 | -
UDCPPtppi: undecaprenyl phosphate transport (cytoplasm to periplasm) | ditrans,polycis-undecaprenyl phosphate(2-) [periplasm] → ditrans,polycis-undecaprenyl phosphate(2-) [cytosol] | several | - | - | -
K2L4Aabctex: KDO(2)-lipid IV A transport via ABC system (periplasm to extracellular) | ATP(4-) [cytosol] + H2O [cytosol] + (KDO)2-lipid IVA(6-) [periplasm] → ADP(3-) [cytosol] + hydron [cytosol] + (KDO)2-lipid IVA(6-) [extracellular space] + phosphate [cytosol] | several | - | DIDIGFBI_01365 and DIDIGFBI_01364 and DIDIGFBI_00195 and DIDIGFBI_00197 and DIDIGFBI_00196 and DIDIGFBI_01611 and DIDIGFBI_02150 | -
3HBZCT: 3-hydroxybenzoyl-CoA thioesterase | 3-hydroxybenzoyl-CoA(4-) + H2O → 3-hydroxybenzoic acid + coenzyme A(4-) | cytosol | - | DIDIGFBI_02106 | -

Genes: DIDIGFBI_00629, DIDIGFBI_02448, DIDIGFBI_02451, DIDIGFBI_01752, DIDIGFBI_01796, DIDIGFBI_00617, DIDIGFBI_00036, DIDIGFBI_02721, DIDIGFBI_00194, DIDIGFBI_01650, DIDIGFBI_02447, DIDIGFBI_00867, DIDIGFBI_03865, DIDIGFBI_03863, DIDIGFBI_00619, DIDIGFBI_01365, DIDIGFBI_01364, DIDIGFBI_00195, DIDIGFBI_00197, DIDIGFBI_00196, DIDIGFBI_01611, DIDIGFBI_02150, DIDIGFBI_02106